Glyoxylate and dicarboxylate metabolism in Acinetobacter baumannii strain 470.1405
Subsystem of iCN718 strain model 470.1405, a genome-scale metabolic model of Acinetobacter baumannii strain 470.1405. It holds 9 reactions and 10 genes.

1. Isocitrate lyase (ICL), EC 4.1.3.1
   Isocitrate ⇌ Glyoxylate + Succinate  (cytosol)
   Genes: ABAYE2783

2. Malate synthase (MALS), EC 2.3.3.9
   Acetyl-CoA + Glyoxylate + H2O → Coenzyme A + H+ + L-Malate  (cytosol)
   Genes: ABAYE2053

3. Formate dehydrogenase (FDH), EC 1.2.1.2
   Formate + Nicotinamide adenine dinucleotide → CO2 + Nicotinamide adenine dinucleotide - reduced  (cytosol)
   Genes: ABAYE0850

4. Glycolaldehyde dehydrogenase (GCALDD), EC 1.2.1.21
   Glycolaldehyde + H2O + Nicotinamide adenine dinucleotide → Glycolate C2H3O3 + 2 H+ + Nicotinamide adenine dinucleotide - reduced  (cytosol)

5. Phosphoglycolate phosphatase (PGLYCP), EC 3.1.3.18
   2-Phosphoglycolate + H2O → Glycolate C2H3O3 + Phosphate  (cytosol)
   Genes: ABAYE0081 or ABAYE2988 or ABAYE3373 or ABAYE3498 or ABAYE3835

6. Tartronate semialdehyde reductase (TRSARr), EC 1.1.1, 1.1.1.60
   2-Hydroxy-3-oxopropanoate + H+ + Nicotinamide adenine dinucleotide - reduced ⇌ (R)-Glycerate + Nicotinamide adenine dinucleotide  (cytosol)
   Genes: ABAYE1786

7. Tartronate semialdehyde reductase (NADP) (TRSARyr)
   2-Hydroxy-3-oxopropanoate + H+ + Nicotinamide adenine dinucleotide phosphate - reduced ⇌ (R)-Glycerate + Nicotinamide adenine dinucleotide phosphate  (cytosol)
   Genes: ABAYE1786

8. Tartrate dehydrogenase (TARTRDH), EC 1.1.1.93
   Nicotinamide adenine dinucleotide + L-tartrate ⇌ H+ + Nicotinamide adenine dinucleotide - reduced + Oxaloglycolate C4H2O6  (cytosol)
   Genes: ABAYE2964

9. Tartrate dehydrogenase (TARTRDH2), EC 1.1.1.93
   Nicotinamide adenine dinucleotide + Meso Tartaric acid C4H4O6 ⇌ H+ + Nicotinamide adenine dinucleotide - reduced + Oxaloglycolate C4H2O6  (cytosol)
   Genes: ABAYE2964